One subsystem of iAbaylyiv4 (desmondlun/MOST), a genome-scale metabolic model of Acinetobacter baylyi ADP1: 8 reactions and 8 genes.
The model file names no subsystems; reactions are grouped by the subsystem or pathway that their identifiers have in BiGG, VMH, KEGG or MetaCyc, so a group may be only a fragment of its pathway.

reaction | equation | compartment | EC | gene rule | PMID
riboflavin kinase | riboflavin + atp <=> fmn + adp | cytosol | - | ribF [ACIAD0023] | -
uroporphyrinogen-iii synthase | hydroxymethylbilane <=> uroporphyrinogen-iii + h2o | cytosol | - | ACIAD_RS01345 [ACIAD0287] | -
uroporphyrinogen-iii c-methyltransferase | uroporphyrinogen-iii + 2 s-adenosyl-l-methionine => 2 s-adenosyl-homocysteine + dihydrosirohydrochlorin | cytosol | - | cysG [ACIAD2934] | -
glutamate-1-semialdehyde 2,1-aminomutase | glutamate-1-semialdehyde <=> 5-amino-levulinate | cytosol | - | hemL [ACIAD1201] | -
porphobilinogen synthase | 2 5-amino-levulinate <=> porphobilinogen + 2 h2o | cytosol | - | hemB [ACIAD0923] | -
hydroxymethylbilane synthase | 4 porphobilinogen + h2o => 4 nh4+ + hydroxymethylbilane | cytosol | - | hemC [ACIAD0286] | -
glutamyl trna reductase | nadph + charged glutamate trna <=> glutamate trna + nadp + glutamate-1-semialdehyde | cytosol | - | hemA [ACIAD2900] | -
glutamate--trna ligase | glutamate trna + l-glutamate + atp <=> amp + pyrophosphate + charged glutamate trna | cytosol | - | gltX [ACIAD3371] | -

Subsystem: adenosylcobalamin biosynthesis II (aerobic)